# Biosynthesis of cofactors - Methanospirillum purgamenti
KEGG pathway mrtj01240
Organism: Methanospirillum purgamenti (Prokaryotes > Archaea > Methanobacteriota > Methanospirillum)
The steps and any description are KEGG's general ones. This genome's genes are matched to them by orthology.
Class: Pathway map

2-Oxocarboxylic acid chain extension, 2-oxoglutarate => 2-oxoadipate => 2-oxopimelate => 2-oxosuberate (module M00608, complete in this genome):
1. 2-Oxoglutarate + Acetyl-CoA => (R)-2-Hydroxybutane-1,2,4-tricarboxylate. Acetyl-CoA + H2O + 2-Oxoglutarate <=> (R)-2-Hydroxybutane-1,2,4-tricarboxylate + CoA (R00271, EC 2.3.3.14). Catalysed by methanogen homocitrate synthase: KHC33_05405.
2. (R)-2-Hydroxybutane-1,2,4-tricarboxylate => (Z)-But-1-ene-1,2,4-tricarboxylate. (R)-2-Hydroxybutane-1,2,4-tricarboxylate <=> (Z)-But-1-ene-1,2,4-tricarboxylate + H2O (R03444, EC 4.2.1.114). Catalysed by methanogen homoaconitase large subunit: KHC33_05410; methanogen homoaconitase small subunit: KHC33_05415.
3. (Z)-But-1-ene-1,2,4-tricarboxylate => Homoisocitrate. Homoisocitrate <=> (Z)-But-1-ene-1,2,4-tricarboxylate + H2O (R04371, EC 4.2.1.114). Catalysed by methanogen homoaconitase large subunit: KHC33_05410; methanogen homoaconitase small subunit: KHC33_05415.
Alternative to steps 2-3: (R)-2-Hydroxybutane-1,2,4-tricarboxylate <=> Homoisocitrate (R09720, EC 4.2.1.114). Catalysed by methanogen homoaconitase large subunit: KHC33_05410; methanogen homoaconitase small subunit: KHC33_05415.
4. Homoisocitrate => 2-Oxoadipate. Homoisocitrate + NAD+ <=> 2-Oxoadipate + CO2 + NADH + H+ (R01934, EC 1.1.1.87). Catalysed by methanogen homoisocitrate dehydrogenase: KHC33_05425.
5. 2-Oxoadipate + Acetyl-CoA => (R)-(Homo)2-citrate. 2-Oxoadipate + Acetyl-CoA + H2O <=> (R)-(Homo)2-citrate + CoA (R08331, EC 2.3.3.-). Catalysed by methanogen homocitrate synthase: KHC33_05405.
6. (R)-(Homo)2-citrate => cis-(Homo)2-aconitate. (R)-(Homo)2-citrate <=> cis-(Homo)2-aconitate + H2O (R10392, EC 4.2.1.114). Catalysed by methanogen homoaconitase large subunit: KHC33_05410; methanogen homoaconitase small subunit: KHC33_05415.
7. cis-(Homo)2-aconitate => (-)-threo-Iso(homo)2-citrate. cis-(Homo)2-aconitate + H2O <=> (-)-threo-Iso(homo)2-citrate (R10393, EC 4.2.1.114). Catalysed by methanogen homoaconitase large subunit: KHC33_05410; methanogen homoaconitase small subunit: KHC33_05415.
Alternative to steps 6-7: (R)-(Homo)2-citrate <=> (-)-threo-Iso(homo)2-citrate (R10391, EC 4.2.1.114). Catalysed by methanogen homoaconitase large subunit: KHC33_05410; methanogen homoaconitase small subunit: KHC33_05415.
8. (-)-threo-Iso(homo)2-citrate => 2-Oxopimelate. (-)-threo-Iso(homo)2-citrate + NAD+ <=> 2-Oxopimelate + CO2 + NADH + H+ (R08214, EC 1.1.1.-). Catalysed by methanogen homoisocitrate dehydrogenase: KHC33_05425.
9. 2-Oxopimelate + Acetyl-CoA => (R)-(Homo)3-citrate. 2-Oxopimelate + Acetyl-CoA + H2O <=> (R)-(Homo)3-citrate + CoA (R08332, EC 2.3.3.-). Catalysed by methanogen homocitrate synthase: KHC33_05405.
10. (R)-(Homo)3-citrate => cis-(Homo)3-aconitate. (R)-(Homo)3-citrate <=> cis-(Homo)3-aconitate + H2O (R10395, EC 4.2.1.114). Catalysed by methanogen homoaconitase large subunit: KHC33_05410; methanogen homoaconitase small subunit: KHC33_05415.
11. cis-(Homo)3-aconitate => (-)-threo-Iso(homo)3-citrate. cis-(Homo)3-aconitate + H2O <=> (-)-threo-Iso(homo)3-citrate (R10396, EC 4.2.1.114). Catalysed by methanogen homoaconitase large subunit: KHC33_05410; methanogen homoaconitase small subunit: KHC33_05415.
Alternative to steps 10-11: (R)-(Homo)3-citrate <=> (-)-threo-Iso(homo)3-citrate (R10394, EC 4.2.1.114). Catalysed by methanogen homoaconitase large subunit: KHC33_05410; methanogen homoaconitase small subunit: KHC33_05415.
12. (-)-threo-Iso(homo)3-citrate => 2-Oxosuberate. (-)-threo-Iso(homo)3-citrate + NAD+ <=> 2-Oxosuberate + CO2 + NADH + H+ (R08215, EC 1.1.1.-). Catalysed by methanogen homoisocitrate dehydrogenase: KHC33_05425.

De novo pyrimidine biosynthesis, glutamine (+ PRPP) => UMP (module M00051, complete in this genome):
1. L-Glutamine => Carbamoyl phosphate. 2 ATP + L-Glutamine + HCO3- + H2O <=> 2 ADP + Orthophosphate + L-Glutamate + Carbamoyl phosphate (R00575, EC 6.3.5.5). Catalysed by carbamoyl-phosphate synthase large subunit: KHC33_01425, carB (KHC33_04765); carbamoyl-phosphate synthase small subunit: carA (KHC33_04760).
2. Carbamoyl phosphate => N-Carbamoyl-L-aspartate. Carbamoyl phosphate + L-Aspartate <=> Orthophosphate + N-Carbamoyl-L-aspartate (R01397, EC 2.1.3.2). Catalysed by aspartate carbamoyltransferase catalytic subunit: pyrB (KHC33_10355); aspartate carbamoyltransferase regulatory subunit: KHC33_10350.
3. N-Carbamoyl-L-aspartate => (S)-Dihydroorotate. (S)-Dihydroorotate + H2O <=> N-Carbamoyl-L-aspartate (R01993, EC 3.5.2.3). Catalysed by dihydroorotase: pyrC (KHC33_11545).
4. (S)-Dihydroorotate => Orotate. (S)-Dihydroorotate + NAD+ <=> Orotate + H+ + NADH (R01869, EC 1.3.1.14). Catalysed by dihydroorotate dehydrogenase electron transfer subunit: KHC33_08295; dihydroorotate dehydrogenase (NAD+) catalytic subunit: KHC33_08290.
5. Orotate + 5-Phospho-alpha-D-ribose 1-diphosphate => Orotidine 5'-phosphate. Orotidine 5'-phosphate + Diphosphate <=> Orotate + 5-Phospho-alpha-D-ribose 1-diphosphate (R01870, EC 2.4.2.10). Catalysed by orotate phosphoribosyltransferase: KHC33_08585.
6. Orotidine 5'-phosphate => UMP. Orotidine 5'-phosphate <=> UMP + CO2 (R00965, EC 4.1.1.23). Catalysed by orotidine-5'-phosphate decarboxylase: pyrF (KHC33_03955).

Pyrimidine ribonucleotide biosynthesis, UMP => UDP/UTP,CDP/CTP (module M00052, complete in this genome):
1. UMP <=> UDP. ATP + UMP <=> ADP + UDP (R00158, EC 2.7.4.22). Catalysed by uridylate kinase: pyrH (KHC33_11685).
2. UDP <=> UTP. ATP + UDP <=> ADP + UTP (R00156, EC 2.7.4.6). Catalysed by nucleoside-diphosphate kinase: ndk (KHC33_06235).
3. UTP => CTP. ATP + UTP + Ammonia <=> ADP + Orthophosphate + CTP (R00571, EC 6.3.4.2). Catalysed by CTP synthase: pyrG (KHC33_00470). Alternatively: ATP + UTP + L-Glutamine + H2O <=> ADP + Orthophosphate + CTP + L-Glutamate (R00573, EC 6.3.4.2). Catalysed by CTP synthase: pyrG.
4. CTP <=> CDP. ATP + CDP <=> ADP + CTP (R00570, EC 2.7.4.6). Catalysed by nucleoside-diphosphate kinase: ndk.

Molybdenum cofactor biosynthesis, GTP => molybdenum cofactor (module M00880, complete in this genome):
1. GTP => (8S)-3',8-Cyclo-7,8-dihydroguanosine 5'-triphosphate. GTP + S-Adenosyl-L-methionine + Reduced acceptor <=> (8S)-3',8-Cyclo-7,8-dihydroguanosine 5'-triphosphate + 5'-Deoxyadenosine + L-Methionine + Acceptor (R09394, EC 4.1.99.22). Catalysed by GTP 3',8-cyclase: moaA (KHC33_07350).
2. (8S)-3',8-Cyclo-7,8-dihydroguanosine 5'-triphosphate => Precursor Z. (8S)-3',8-Cyclo-7,8-dihydroguanosine 5'-triphosphate + H2O <=> Precursor Z + Diphosphate (R11372, EC 4.6.1.17). Catalysed by cyclic pyranopterin monophosphate synthase: moaC (KHC33_16090).
3. Precursor Z => Molybdopterin. Precursor Z + 2 Thiocarboxy-[sulfur-carrier protein] <=> Molybdopterin + 2 Sulfur-carrier protein (R09395, EC 2.8.1.12). Catalysed by molybdopterin synthase catalytic subunit: KHC33_11465, KHC33_15460.
4. Molybdopterin => Adenylated molybdopterin. ATP + Molybdopterin <=> Diphosphate + Adenylated molybdopterin (R09726, EC 2.7.7.75). Catalysed by molybdopterin adenylyltransferase: KHC33_16975.
5. Adenylated molybdopterin => Molybdoenzyme molybdenum cofactor. Adenylated molybdopterin + Molybdate <=> Molybdoenzyme molybdenum cofactor + AMP + H2O (R09735, EC 2.10.1.1). Catalysed by molybdopterin molybdotransferase: KHC33_10050, KHC33_10055, KHC33_11355, KHC33_14215, KHC33_14350, KHC33_14460, KHC33_14575, KHC33_14580, KHC33_14585.

Thiamine biosynthesis, archaea, AIR (+ NAD+) => TMP/TPP (module M00896, complete in this genome):
1. Glycine + NAD+ => ADP-5-ethyl-4-methylthiazole-2-carboxylate. NAD+ + Glycine + Hydrogen sulfide <=> Nicotinamide + ADP-5-ethyl-4-methylthiazole-2-carboxylate + 3 H2O (R12026, EC 2.4.2.59). Catalysed by sulfide-dependent adenosine diphosphate thiazole synthase: KHC33_14740.
2. ADP-5-ethyl-4-methylthiazole-2-carboxylate => 2-(2-Carboxy-4-methylthiazol-5-yl)ethyl phosphate. Reaction R10711. No gene is listed for this step.
3. New starting compound: Aminoimidazole ribotide => 4-Amino-2-methyl-5-(phosphooxymethyl)pyrimidine. Aminoimidazole ribotide + S-Adenosyl-L-methionine <=> 4-Amino-2-methyl-5-(phosphooxymethyl)pyrimidine + 5'-Deoxyadenosine + L-Methionine + Formate + CO (R03472, EC 4.1.99.17). Catalysed by phosphomethylpyrimidine synthase: thiC (KHC33_05880), thiC (KHC33_08355), thiC (KHC33_16930).
4. 4-Amino-2-methyl-5-(phosphooxymethyl)pyrimidine => 4-Amino-5-hydroxymethyl-2-methylpyrimidine diphosphate. ATP + 4-Amino-2-methyl-5-(phosphooxymethyl)pyrimidine <=> ADP + 4-Amino-5-hydroxymethyl-2-methylpyrimidine diphosphate (R04509, EC 2.7.4.7). Catalysed by hydroxymethylpyrimidine/phosphomethylpyrimidine kinase: thiD (KHC33_08425).
5. 4-Amino-5-hydroxymethyl-2-methylpyrimidine diphosphate + 2-(2-Carboxy-4-methylthiazol-5-yl)ethyl phosphate => Thiamin monophosphate. 4-Amino-5-hydroxymethyl-2-methylpyrimidine diphosphate + 2-(2-Carboxy-4-methylthiazol-5-yl)ethyl phosphate <=> Thiamin monophosphate + Diphosphate + CO2 (R10712, EC 2.5.1.3). Catalysed by thiamine-phosphate pyrophosphorylase: thiE (KHC33_14745); thiamine-phosphate diphosphorylase: KHC33_07330.
6. Thiamin monophosphate => Thiamin diphosphate. ATP + Thiamin monophosphate <=> ADP + Thiamin diphosphate (R00617, EC 2.7.4.16). Catalysed by thiamine-monophosphate kinase: thiL (KHC33_03595).

Adenine ribonucleotide biosynthesis, IMP => ADP,ATP (module M00049, complete in this genome):
1. IMP => N6-(1,2-Dicarboxyethyl)-AMP. GTP + IMP + L-Aspartate <=> GDP + Orthophosphate + N6-(1,2-Dicarboxyethyl)-AMP (R01135, EC 6.3.4.4). Catalysed by adenylosuccinate synthase: KHC33_16290.
2. N6-(1,2-Dicarboxyethyl)-AMP => AMP. N6-(1,2-Dicarboxyethyl)-AMP <=> Fumarate + AMP (R01083, EC 4.3.2.2). Catalysed by adenylosuccinate lyase: KHC33_09495.
3. AMP => ADP. ATP + AMP <=> 2 ADP (R00127, EC 2.7.4.3). Catalysed by adenylate kinase: KHC33_15555; adenylate kinase: KHC33_00450.
4. ADP => ATP. ATP + NDP <=> ADP + Nucleoside triphosphate (R00331, EC 2.7.4.6). Catalysed by nucleoside-diphosphate kinase: ndk.

Heme biosynthesis, archaea, siroheme => heme (module M00847, complete in this genome):
1. Siroheme => 12,18-Didecarboxysiroheme. Siroheme <=> 12,18-Didecarboxysiroheme + 2 CO2 (R12000, EC 4.1.1.111). Catalysed by siroheme decarboxylase: KHC33_07220, KHC33_07225.
2. 12,18-Didecarboxysiroheme <=> Fe-coproporphyrin III (R12001). Catalysed by Fe-coproporphyrin III synthase: KHC33_07230.
3. Fe-coproporphyrin III => Heme. Fe-coproporphyrin III + 2 S-Adenosyl-L-methionine <=> Heme + 2 CO2 + 2 5'-Deoxyadenosine + 2 L-Methionine (R12002, EC 1.3.98.6). Catalysed by AdoMet-dependent heme synthase: KHC33_07215.

Cobalamin biosynthesis, anaerobic, uroporphyrinogen III => sirohydrochlorin => cobyrinate a,c-diamide (module M00924, partly present):
1. Uroporphyrinogen III => Precorrin 2. 2 S-Adenosyl-L-methionine + Uroporphyrinogen III <=> 2 S-Adenosyl-L-homocysteine + Precorrin 2 (R03194, EC 2.1.1.107). Catalysed by uroporphyrin-III C-methyltransferase: cobA (KHC33_03890).
2. Precorrin 2 => Sirohydrochlorin. Precorrin 2 + NAD+ <=> Sirohydrochlorin + NADH + H+ (R03947, EC 1.3.1.76). Catalysed by precorrin-2 dehydrogenase: KHC33_03865.
3. Sirohydrochlorin => Cobalt-sirohydrochlorin. Sirohydrochlorin + Cobalt ion <=> Cobalt-sirohydrochlorin + 2 H+ (R05807, EC 4.99.1.3). Catalysed by sirohydrochlorin cobalto/nickelchelatase: cfbA (KHC33_10030).
4. Cobalt-sirohydrochlorin => Cobalt-factor III. Cobalt-sirohydrochlorin + S-Adenosyl-L-methionine <=> Cobalt-factor III + S-Adenosyl-L-homocysteine (R05808, EC 2.1.1.151). Catalysed by precorrin-2/cobalt-factor-2 C20-methyltransferase: KHC33_00655.
5. Cobalt-factor III => Cobalt-precorrin 4. S-Adenosyl-L-methionine + Cobalt-factor III + Reduced acceptor <=> S-Adenosyl-L-homocysteine + Cobalt-precorrin 4 + Acceptor (R11580, EC 2.1.1.272). Catalysed by precorrin-3B C17-methyltransferase / cobalt-factor III methyltransferase: cobJ (KHC33_00640).
6. Cobalt-precorrin 4 => Cobalt-precorrin 5A. Cobalt-precorrin 4 + S-Adenosyl-L-methionine <=> Cobalt-precorrin 5A + S-Adenosyl-L-homocysteine (R05810, EC 2.1.1.271). Catalysed by precorrin-4/cobalt-precorrin-4 C11-methyltransferase: cobM (KHC33_00650).
7. Cobalt-precorrin 5A => Cobalt-precorrin 5B. Cobalt-precorrin 5A + H2O <=> Cobalt-precorrin 5B + Acetaldehyde (R07772, EC 3.7.1.12). Catalysed by cobalt-precorrin 5A hydrolase: cbiG (KHC33_00645).
8. Cobalt-precorrin 5B => Cobalt-precorrin 6. Cobalt-precorrin 5B + S-Adenosyl-L-methionine <=> Cobalt-precorrin 6 + S-Adenosyl-L-homocysteine (R07773, EC 2.1.1.195). Catalysed by cobalt-precorrin-5B (C1)-methyltransferase: KHC33_00630.
9. Cobalt-precorrin 6 => Cobalt-dihydro-precorrin 6. Reaction R05812. No gene is listed for this step.
10. Cobalt-dihydro-precorrin 6 => Cobalt-precorrin 7. Cobalt-dihydro-precorrin 6 + S-Adenosyl-L-methionine <=> Cobalt-precorrin 7 + S-Adenosyl-L-homocysteine + CO2 (R07774, EC 2.1.1.196). Catalysed by cobalt-precorrin-6B (C15)-methyltransferase: KHC33_00660.
11. Cobalt-precorrin 7 => Cobalt-precorrin 8. Cobalt-precorrin 7 + S-Adenosyl-L-methionine <=> Cobalt-precorrin 8 + S-Adenosyl-L-homocysteine (R07775, EC 2.1.1.289). Catalysed by cobalt-precorrin-7 (C5)-methyltransferase: KHC33_00625.
12. Cobalt-precorrin 8 <=> Cobyrinate (R05814, EC 5.4.99.60). Catalysed by precorrin-8X/cobalt-precorrin-8 methylmutase: KHC33_00635.
13. Cobyrinate => Cob(II)yrinate a,c diamide. Cobyrinate + 2 L-Glutamine + 2 ATP + 2 H2O <=> Cob(II)yrinate a,c diamide + 2 L-Glutamate + 2 ADP + 2 Orthophosphate (R05815, EC 6.3.5.11). Catalysed by cobyrinic acid a,c-diamide synthase: KHC33_08275.

Siroheme biosynthesis, glutamyl-tRNA => siroheme (module M00846, partly present):
1. L-Glutamyl-tRNA(Glu) => (S)-4-Amino-5-oxopentanoate. L-Glutamyl-tRNA(Glu) + NADPH + H+ <=> (S)-4-Amino-5-oxopentanoate + tRNA(Glu) + NADP+ (R04109, EC 1.2.1.70). Catalysed by glutamyl-tRNA reductase: hemA (KHC33_03870).
2. (S)-4-Amino-5-oxopentanoate => 5-Aminolevulinate. 5-Aminolevulinate <=> (S)-4-Amino-5-oxopentanoate (R02272, EC 5.4.3.8). Catalysed by glutamate-1-semialdehyde 2,1-aminomutase: hemL (KHC33_03880).
3. 5-Aminolevulinate => Porphobilinogen. 2 5-Aminolevulinate <=> Porphobilinogen + 2 H2O (R00036, EC 4.2.1.24). Catalysed by porphobilinogen synthase: hemB (KHC33_03875).
4. Porphobilinogen => Hydroxymethylbilane. 4 Porphobilinogen + H2O <=> Hydroxymethylbilane + 4 Ammonia (R00084, EC 2.5.1.61). Catalysed by hydroxymethylbilane synthase: hemC (KHC33_03885).
5. Hydroxymethylbilane => Uroporphyrinogen III. Hydroxymethylbilane <=> Uroporphyrinogen III + H2O (R03165, EC 4.2.1.75). Catalysed by uroporphyrinogen-III synthase: KHC33_15755.
6. Uroporphyrinogen III => Precorrin 2. Reaction R03194 (cobA), as in step 1 of module M00924.
7. Precorrin 2 => Sirohydrochlorin. Reaction R03947 (KHC33_03865), as in step 2 of module M00924.
8. Sirohydrochlorin => Siroheme. Reaction R02864. No gene is listed for this step.

Cobalamin biosynthesis, aerobic, uroporphyrinogen III => precorrin 2 => cobyrinate a,c-diamide (module M00925, partly present):
1. Uroporphyrinogen III => Precorrin 2. Reaction R03194 (cobA), as in step 1 of module M00924.
2. Precorrin 2 => Precorrin 3A. S-Adenosyl-L-methionine + Precorrin 2 <=> S-Adenosyl-L-homocysteine + Precorrin 3A + H+ (R03948, EC 2.1.1.130). Catalysed by precorrin-2/cobalt-factor-2 C20-methyltransferase: KHC33_00655.
3. Precorrin 3A => Precorrin 3B. Reaction R05217. No gene is listed for this step.
4. Precorrin 3B => Precorrin 4. S-Adenosyl-L-methionine + Precorrin 3B <=> S-Adenosyl-L-homocysteine + Precorrin 4 (R05180, EC 2.1.1.131). Catalysed by precorrin-3B C17-methyltransferase / cobalt-factor III methyltransferase: cobJ.
5. Precorrin 4 => Precorrin 5. S-Adenosyl-L-methionine + Precorrin 4 <=> S-Adenosyl-L-homocysteine + Precorrin 5 (R05181, EC 2.1.1.133). Catalysed by precorrin-4/cobalt-precorrin-4 C11-methyltransferase: cobM.
6. Precorrin 5 => Precorrin 6X. Reaction R05219. No gene is listed for this step.
7. Precorrin 6X => Precorrin 6Y. Reaction R05150. No gene is listed for this step.
8. Precorrin 6Y => Precorrin 8X. Reaction R05149. No gene is listed for this step.
9. Precorrin 8X <=> Hydrogenobyrinate (R05177, EC 5.4.99.61). Catalysed by precorrin-8X/cobalt-precorrin-8 methylmutase: KHC33_00635.
10. Hydrogenobyrinate => Hydrogenobyrinate a,c diamide. Hydrogenobyrinate + 2 L-Glutamine + 2 ATP + 2 H2O <=> Hydrogenobyrinate a,c diamide + 2 Orthophosphate + 2 L-Glutamate + 2 ADP (R05224, EC 6.3.5.9). Catalysed by cobyrinic acid a,c-diamide synthase: KHC33_08275.
11. Hydrogenobyrinate a,c diamide => Cob(II)yrinate a,c diamide. Reaction R05227. No gene is listed for this step.

NAD biosynthesis, aspartate => quinolinate => NAD (module M00115, partly present):
1. L-Aspartate => Iminoaspartate. L-Aspartate + NAD+ <=> Iminoaspartate + NADH + H+ (R07410, EC 1.4.1.21). Catalysed by aspartate dehydrogenase: nadX (KHC33_15825). Alternatively: L-Aspartate + NADP+ <=> Iminoaspartate + NADPH + H+ (R07407, EC 1.4.1.21). Catalysed by aspartate dehydrogenase: nadX.
2. Iminoaspartate => Quinolinate. Quinolinate + 2 H2O + Orthophosphate <=> Iminoaspartate + Glycerone phosphate (R04292, EC 2.5.1.72). Catalysed by quinolinate synthase: nadA (KHC33_15430), nadA (KHC33_15830).
3. Quinolinate => Nicotinate D-ribonucleotide. Nicotinate D-ribonucleotide + Diphosphate + CO2 <=> Quinolinate + 5-Phospho-alpha-D-ribose 1-diphosphate (R03348, EC 2.4.2.19). Catalysed by nicotinate-nucleotide pyrophosphorylase (carboxylating): KHC33_15835.
4. Nicotinate D-ribonucleotide => Deamino-NAD+. Reaction R03005. No gene is listed for this step.
5. Deamino-NAD+ => NAD+. ATP + Deamino-NAD+ + Ammonia <=> AMP + Diphosphate + NAD+ (R00189, EC 6.3.1.5). Catalysed by NAD+ synthase: KHC33_03615.

F420 biosynthesis, archaea (module M00378, partly present):
1. 5-Amino-6-(1-D-ribitylamino)uracil => 5-Amino-5-(4-hydroxybenzyl)-6-(D-ribitylimino)-5,6-dihydrouracil. 5-Amino-6-(1-D-ribitylamino)uracil + L-Tyrosine + S-Adenosyl-L-methionine <=> 5-Amino-5-(4-hydroxybenzyl)-6-(D-ribitylimino)-5,6-dihydrouracil + Iminoglycine + L-Methionine + 5'-Deoxyadenosine (R12161, EC 2.5.1.147). Catalysed by 5-amino-6-(D-ribitylamino)uracil---L-tyrosine 4-hydroxyphenyl transferase: cofH (KHC33_02055), cofH (KHC33_16470).
2. 5-Amino-5-(4-hydroxybenzyl)-6-(D-ribitylimino)-5,6-dihydrouracil => 7,8-Didemethyl-8-hydroxy-5-deazariboflavin. Reaction R12162. No gene is listed for this step.
3. New starting compound: (2S)-2-Phospholactate => (2S)-Lactyl-2-diphospho-5'-guanosine. (2S)-2-Phospholactate + GTP <=> (2S)-Lactyl-2-diphospho-5'-guanosine + Diphosphate (R09397, EC 2.7.7.68). Catalysed by 2-phospho-L-lactate/phosphoenolpyruvate guanylyltransferase: cofC (KHC33_06680).
4. (2S)-Lactyl-2-diphospho-5'-guanosine + 7,8-Didemethyl-8-hydroxy-5-deazariboflavin => Coenzyme F420-0. 7,8-Didemethyl-8-hydroxy-5-deazariboflavin + (2S)-Lactyl-2-diphospho-5'-guanosine <=> Coenzyme F420-0 + GMP (R09398, EC 2.7.8.28). Catalysed by LPPG:FO 2-phospho-L-lactate transferase: KHC33_16865.
5. Coenzyme F420-0 => Coenzyme F420-1. Coenzyme F420-0 + GTP + L-Glutamate <=> Coenzyme F420-1 + GDP + Orthophosphate (R09399, EC 6.3.2.31). Catalysed by coenzyme F420-0:L-glutamate ligase / coenzyme F420-1:gamma-L-glutamate ligase: KHC33_09350.
6. Coenzyme F420-1 => Coenzyme F420. Coenzyme F420-1 + GTP + L-Glutamate <=> Coenzyme F420 + GDP + Orthophosphate (R09400, EC 6.3.2.34). Catalysed by coenzyme F420-0:L-glutamate ligase / coenzyme F420-1:gamma-L-glutamate ligase: KHC33_09350.

Riboflavin biosynthesis, fungi, GTP => riboflavin/FMN/FAD (module M00911, partly present):
1. GTP => 2,5-Diamino-6-(5-phospho-D-ribosylamino)pyrimidin-4(3H)-one. Reaction R00425. No gene is listed for this step.
2. 2,5-Diamino-6-(5-phospho-D-ribosylamino)pyrimidin-4(3H)-one => 2,5-Diamino-6-(5-phospho-D-ribitylamino)pyrimidin-4(3H)-one. 2,5-Diamino-6-(5-phospho-D-ribosylamino)pyrimidin-4(3H)-one + NADH + H+ <=> 2,5-Diamino-6-(5-phospho-D-ribitylamino)pyrimidin-4(3H)-one + NAD+ (R09375, EC 1.1.1.302). Catalysed by 2,5-diamino-6-(ribosylamino)-4(3H)-pyrimidinone 5'-phosphate reductase: KHC33_03740, KHC33_09580. Alternatively: 2,5-Diamino-6-(5-phospho-D-ribosylamino)pyrimidin-4(3H)-one + NADPH + H+ <=> 2,5-Diamino-6-(5-phospho-D-ribitylamino)pyrimidin-4(3H)-one + NADP+ (R09376, EC 1.1.1.302). Catalysed by 2,5-diamino-6-(ribosylamino)-4(3H)-pyrimidinone 5'-phosphate reductase: KHC33_03740, KHC33_09580.
3. 2,5-Diamino-6-(5-phospho-D-ribitylamino)pyrimidin-4(3H)-one => 5-Amino-6-(5'-phospho-D-ribitylamino)uracil. Reaction R09377. No gene is listed for this step.
4. 5-Amino-6-(5'-phospho-D-ribitylamino)uracil => 5-Amino-6-(1-D-ribitylamino)uracil. Reaction R07280. No gene is listed for this step.
5. New starting compound: D-Ribulose 5-phosphate => L-3,4-Dihydroxybutan-2-one 4-phosphate. D-Ribulose 5-phosphate <=> L-3,4-Dihydroxybutan-2-one 4-phosphate + Formate (R07281, EC 4.1.99.12). Catalysed by 3,4-dihydroxy 2-butanone 4-phosphate synthase: ribB (KHC33_06700).
6. 5-Amino-6-(1-D-ribitylamino)uracil + L-3,4-Dihydroxybutan-2-one 4-phosphate => 6,7-Dimethyl-8-(D-ribityl)lumazine. 5-Amino-6-(1-D-ribitylamino)uracil + L-3,4-Dihydroxybutan-2-one 4-phosphate <=> 6,7-Dimethyl-8-(D-ribityl)lumazine + 2 H2O + Orthophosphate (R04457, EC 2.5.1.78). Catalysed by 6,7-dimethyl-8-ribityllumazine synthase: ribH (KHC33_00035).
7. 6,7-Dimethyl-8-(D-ribityl)lumazine => Riboflavin. 2 6,7-Dimethyl-8-(D-ribityl)lumazine <=> Riboflavin + 5-Amino-6-(1-D-ribitylamino)uracil (R00066, EC 2.5.1.9). Catalysed by riboflavin synthase: ribC (KHC33_00030).
8. Riboflavin => FMN. Reaction R00549. No gene is listed for this step.
9. FMN => FAD. Reaction R00161. No gene is listed for this step.

Coenzyme A biosynthesis, archaea, 2-oxoisovalerate => 4-phosphopantoate => CoA (module M00914, partly present):
1. 3-Methyl-2-oxobutanoic acid => 2-Dehydropantoate. Reaction R01226. No gene is listed for this step.
2. 2-Dehydropantoate => (R)-Pantoate. Reaction R02472. No gene is listed for this step.
3. (R)-Pantoate => (R)-4-Phosphopantoate. ATP + (R)-Pantoate <=> ADP + (R)-4-Phosphopantoate (R09378, EC 2.7.1.169). Catalysed by pantoate kinase: KHC33_09460.
4. (R)-4-Phosphopantoate => D-4'-Phosphopantothenate. ATP + (R)-4-Phosphopantoate + beta-Alanine <=> AMP + Diphosphate + D-4'-Phosphopantothenate (R09379, EC 6.3.2.36). Catalysed by 4-phosphopantoate---beta-alanine ligase: KHC33_09455.
5. D-4'-Phosphopantothenate => (R)-4'-Phosphopantothenoyl-L-cysteine. CTP + D-4'-Phosphopantothenate + L-Cysteine <=> CMP + Diphosphate + (R)-4'-Phosphopantothenoyl-L-cysteine (R04231, EC 6.3.2.5). Catalysed by phosphopantothenoylcysteine decarboxylase / phosphopantothenate---cysteine ligase: coaBC (KHC33_09465).
6. (R)-4'-Phosphopantothenoyl-L-cysteine => Pantetheine 4'-phosphate. (R)-4'-Phosphopantothenoyl-L-cysteine <=> Pantetheine 4'-phosphate + CO2 (R03269, EC 4.1.1.36). Catalysed by phosphopantothenoylcysteine decarboxylase / phosphopantothenate---cysteine ligase: coaBC.
7. Pantetheine 4'-phosphate => Dephospho-CoA. ATP + Pantetheine 4'-phosphate <=> Diphosphate + Dephospho-CoA (R03035, EC 2.7.7.3). Catalysed by pantetheine-phosphate adenylyltransferase: KHC33_10345.
8. Dephospho-CoA => CoA. GTP + Dephospho-CoA <=> GDP + CoA (R12608, EC 2.7.1.237). Catalysed by GTP-dependent dephospho-CoA kinase: KHC33_02625.

Methanofuran biosynthesis (module M00935, partly present):
1. D-Glyceraldehyde 3-phosphate => (5-Formylfuran-3-yl)methyl phosphate. (5-Formylfuran-3-yl)methyl phosphate + Orthophosphate + 2 H2O <=> 2 D-Glyceraldehyde 3-phosphate (R10935, EC 4.2.3.153). Catalysed by (5-formylfuran-3-yl)methyl phosphate synthase: KHC33_03460.
2. (5-Formylfuran-3-yl)methyl phosphate => [5-(Aminomethyl)furan-3-yl]methyl phosphate. Reaction R11038. No gene is listed for this step.
3. [5-(Aminomethyl)furan-3-yl]methyl phosphate => [5-(Aminomethyl)furan-3-yl]methyl diphosphate. [5-(Aminomethyl)furan-3-yl]methyl phosphate + ATP <=> [5-(Aminomethyl)furan-3-yl]methyl diphosphate + ADP (R11039, EC 2.7.4.31). Catalysed by 5-(aminomethyl)-3-furanmethanol phosphate kinase: KHC33_15865.
4. New starting compound: L-Tyrosine => Tyramine. L-Tyrosine <=> Tyramine + CO2 (R00736, EC 4.1.1.25). Catalysed by tyrosine decarboxylase / aspartate 1-decarboxylase: mfnA (KHC33_03555).
5. Tyramine => gamma-Glutamyltyramine. ATP + Tyramine + L-Glutamate <=> ADP + Orthophosphate + gamma-Glutamyltyramine (R10902, EC 6.3.4.24). Catalysed by tyramine---L-glutamate ligase: KHC33_08690.
6. [5-(Aminomethyl)furan-3-yl]methyl diphosphate + gamma-Glutamyltyramine => (4-{4-[2-(gamma-L-Glutamylamino)ethyl]phenoxymethyl}furan-2-yl)methanamine. [5-(Aminomethyl)furan-3-yl]methyl diphosphate + gamma-Glutamyltyramine <=> (4-{4-[2-(gamma-L-Glutamylamino)ethyl]phenoxymethyl}furan-2-yl)methanamine + Diphosphate (R11040, EC 2.5.1.131). Catalysed by (4-(4-[2-(gamma-L-glutamylamino)ethyl]phenoxymethyl)furan-2-yl)methanamine synthase: KHC33_08695.

Coenzyme F430 biosynthesis, sirohydrochlorin => coenzyme F430 (module M00836, partly present):
1. Sirohydrochlorin => Nickel-sirohydrochlorin. Sirohydrochlorin + Nickel(2+) <=> Nickel-sirohydrochlorin + 2 H+ (R11626, EC 4.99.1.11). Catalysed by sirohydrochlorin cobalto/nickelchelatase: cfbA.
2. Nickel-sirohydrochlorin => Nickel-sirohydrochlorin a,c-diamide. Nickel-sirohydrochlorin + 2 ATP + 2 L-Glutamine + 2 H2O <=> Nickel-sirohydrochlorin a,c-diamide + 2 ADP + 2 L-Glutamate + 2 Orthophosphate (R11627, EC 6.3.5.12). Catalysed by Ni-sirohydrochlorin a,c-diamide synthase: cfbB (KHC33_10015).
3. Nickel-sirohydrochlorin a,c-diamide => 15,17(3)-Seco-F430-17(3)-acid. ATP + Nickel-sirohydrochlorin a,c-diamide + 3 Reduced acceptor + H2O <=> ADP + Orthophosphate + 15,17(3)-Seco-F430-17(3)-acid + 3 Acceptor (R11628, EC 6.3.3.7). Catalysed by Ni-sirohydrochlorin a,c-diamide reductive cyclase subunit CfbD: cfbD (KHC33_10020).
4. 15,17(3)-Seco-F430-17(3)-acid => Coenzyme F430. 15,17(3)-Seco-F430-17(3)-acid + ATP <=> Coenzyme F430 + ADP + Orthophosphate (R11629, EC 6.4.1.9). Catalysed by coenzyme F430 synthetase: cfbE (KHC33_10025).

C1-unit interconversion, prokaryotes (module M00140, partly present):
1. Tetrahydrofolate => 5,10-Methylenetetrahydrofolate. 5,10-Methylenetetrahydrofolate + Glycine + H2O <=> Tetrahydrofolate + L-Serine (R00945, EC 2.1.2.1). Catalysed by glycine hydroxymethyltransferase: KHC33_04005.
2. 5,10-Methylenetetrahydrofolate <=> 5,10-Methenyltetrahydrofolate. 5,10-Methylenetetrahydrofolate + NADP+ <=> 5,10-Methenyltetrahydrofolate + NADPH (R01220, EC 1.5.1.5). Catalysed by methylenetetrahydrofolate dehydrogenase (NADP+) / methenyltetrahydrofolate cyclohydrolase: folD (KHC33_04000).
3. 5,10-Methenyltetrahydrofolate <=> 10-Formyltetrahydrofolate. 5,10-Methenyltetrahydrofolate + H2O <=> 10-Formyltetrahydrofolate + H+ (R01655, EC 3.5.4.9). Catalysed by methylenetetrahydrofolate dehydrogenase (NADP+) / methenyltetrahydrofolate cyclohydrolase: folD.
4. 10-Formyltetrahydrofolate => Tetrahydrofolate. Reaction R00943. No gene is listed for this step.

Further reactions:
L-Glutamate => L-Glutamyl-tRNA(Glu). tRNA(Glu) + L-Glutamate + ATP <=> L-Glutamyl-tRNA(Glu) + Diphosphate + AMP (R05578, EC 6.1.1.17). Catalysed by glutamyl-tRNA synthetase: KHC33_02525.
3-Ketoglutaryl-[acp] methyl ester => 3-Hydroxyglutaryl-[acp] methyl ester. 3-Ketoglutaryl-[acp] methyl ester + NADPH + H+ <=> 3-Hydroxyglutaryl-[acp] methyl ester + NADP+ (R10116, EC 1.1.1.100). Catalysed by 3-oxoacyl-[acyl-carrier protein] reductase: KHC33_00950, KHC33_00955.
3-Ketopimeloyl-[acp] methyl ester => 3-Hydroxypimeloyl-[acp] methyl ester. 3-Ketopimeloyl-[acp] methyl ester + NADPH + H+ <=> 3-Hydroxypimeloyl-[acp] methyl ester + NADP+ (R10120, EC 1.1.1.100). Catalysed by 3-oxoacyl-[acyl-carrier protein] reductase: KHC33_00950, KHC33_00955.
Adenylyl-[sulfur-carrier protein] => Thiocarboxy-[sulfur-carrier protein]. [Enzyme]-S-sulfanylcysteine + Adenylyl-[sulfur-carrier protein] + Reduced acceptor <=> AMP + Thiocarboxy-[sulfur-carrier protein] + [Enzyme]-cysteine + Acceptor (R07461, EC 2.8.1.4). Catalysed by tRNA uracil 4-sulfurtransferase: thiI (KHC33_04525), thiI (KHC33_15335).
4-Hydroxy-3-polyprenylbenzoate => 2-Polyprenylphenol. 2-Polyprenylphenol + CO2 <=> 4-Hydroxy-3-polyprenylbenzoate (R04985, EC 4.1.1.98). Catalysed by flavin prenyltransferase: KHC33_16810.
Adenosyl cobyrinate a,c diamide => Adenosyl cobyrinate hexaamide. Adenosyl cobyrinate a,c diamide + 4 L-Glutamine + 4 ATP + 4 H2O <=> Adenosyl cobyrinate hexaamide + 4 L-Glutamate + 4 Orthophosphate + 4 ADP (R05225, EC 6.3.5.10). Catalysed by adenosylcobyric acid synthase: KHC33_02375.
Adenosyl cobyrinate hexaamide => Adenosyl cobinamide. ATP + Adenosyl cobyrinate hexaamide + (R)-1-Aminopropan-2-ol <=> ADP + Orthophosphate + Adenosyl cobinamide (R07302, EC 6.3.1.10). Catalysed by adenosylcobinamide-phosphate synthase: cobD (KHC33_16300).
Adenosyl cobyrinate hexaamide => Adenosyl cobinamide phosphate. Adenosyl cobyrinate hexaamide + D-1-Aminopropan-2-ol O-phosphate + ATP <=> Adenosyl cobinamide phosphate + ADP + Orthophosphate (R06529, EC 6.3.1.10). Catalysed by adenosylcobinamide-phosphate synthase: cobD.
Adenosine-GDP-cobinamide + alpha-Ribazole => Cobamide coenzyme. Cobamide coenzyme + GMP <=> Adenosine-GDP-cobinamide + alpha-Ribazole (R05223, EC 2.7.8.26). Catalysed by adenosylcobinamide-GDP ribazoletransferase: cobS (KHC33_06165).
D-Mannose 1-phosphate => GDP-mannose. GTP + D-Mannose 1-phosphate <=> Diphosphate + GDP-mannose (R00885, EC 2.7.7.13). Catalysed by mannose-1-phosphate guanylyltransferase: KHC33_03510.
6-(Hydroxymethyl)-7,8-dihydropterin => Dihydropteroate. 6-(Hydroxymethyl)-7,8-dihydropterin + 4-Aminobenzoate <=> Dihydropteroate + H2O (R03066, EC 2.5.1.15). Catalysed by dihydropteroate synthase: folP (KHC33_03995).
6-Hydroxymethyl-7,8-dihydropterin diphosphate => Dihydropteroate. 6-Hydroxymethyl-7,8-dihydropterin diphosphate + 4-Aminobenzoate <=> Diphosphate + Dihydropteroate (R03067, EC 2.5.1.15). Catalysed by dihydropteroate synthase: folP.
D-Glucose 1-phosphate => UDP-glucose. UTP + D-Glucose 1-phosphate <=> Diphosphate + UDP-glucose (R00289, EC 2.7.7.9). Catalysed by UTP--glucose-1-phosphate uridylyltransferase: galU (KHC33_01190).
UDP-glucose => UDP-glucuronate. UDP-glucose + H2O + 2 NAD+ <=> UDP-glucuronate + 2 NADH + 2 H+ (R00286, EC 1.1.1.22). Catalysed by UDPglucose 6-dehydrogenase: KHC33_01195.
L-Valine <=> 3-Methyl-2-oxobutanoic acid. L-Valine + 2-Oxoglutarate <=> 3-Methyl-2-oxobutanoic acid + L-Glutamate (R01214, EC 2.6.1.42). Catalysed by branched-chain amino acid aminotransferase: ilvE (KHC33_10010).
L-Aspartate => beta-Alanine. L-Aspartate <=> beta-Alanine + CO2 (R00489, EC 4.1.1.11). Catalysed by tyrosine decarboxylase / aspartate 1-decarboxylase: mfnA.
D-Ribose 5-phosphate + D-Glyceraldehyde 3-phosphate + L-Glutamine => Pyridoxal phosphate. D-Ribose 5-phosphate + D-Glyceraldehyde 3-phosphate + L-Glutamine <=> Pyridoxal phosphate + L-Glutamate + 3 H2O + Orthophosphate (R10089, EC 4.3.3.6). Catalysed by pyridoxal 5'-phosphate synthase pdxS subunit: pdxS (KHC33_16305); pyridoxal 5'-phosphate synthase pdxT subunit: pdxT (KHC33_16310).
Phylloquinone => Phylloquinol. Phylloquinone + NADH + H+ <=> Phylloquinol + NAD+ (R03816, EC 1.6.5.2). Catalysed by NAD(P)H dehydrogenase (quinone): KHC33_11520; NAD(P)H dehydrogenase (quinone): wrbA (KHC33_07690).
7,8-Dihydroneopterin 3'-triphosphate => 6-Pyruvoyltetrahydropterin. 7,8-Dihydroneopterin 3'-triphosphate <=> 6-Pyruvoyltetrahydropterin + Triphosphate (R04286, EC 4.2.3.12). Catalysed by 6-pyruvoyltetrahydropterin/6-carboxytetrahydropterin synthase: KHC33_02800.
4-Methyl-5-(2-phosphooxyethyl)thiazole + 4-Amino-5-hydroxymethyl-2-methylpyrimidine diphosphate => Thiamin monophosphate. 4-Amino-5-hydroxymethyl-2-methylpyrimidine diphosphate + 4-Methyl-5-(2-phosphooxyethyl)thiazole <=> Diphosphate + Thiamin monophosphate (R03223, EC 2.5.1.3). Catalysed by thiamine-phosphate pyrophosphorylase: thiE; thiamine-phosphate diphosphorylase: KHC33_07330.
Menaquinone => Menaquinol. Menaquinone + H+ + NADH <=> Menaquinol + NAD+ (R02964, EC 1.6.5.2). Catalysed by NAD(P)H dehydrogenase (quinone): KHC33_11520; NAD(P)H dehydrogenase (quinone): wrbA.
NAD+ => NADP+. ATP + NAD+ <=> ADP + NADP+ (R00104, EC 2.7.1.23). Catalysed by NAD+ kinase: KHC33_09200.
6-Hydroxymethyl-7,8-dihydropterin diphosphate => N-[(7,8-Dihydropterin-6-yl)methyl]-4-(beta-D-ribofuranosyl)aniline 5'-phosphate. 6-Hydroxymethyl-7,8-dihydropterin diphosphate + 4-(beta-D-Ribofuranosyl)aniline 5'-phosphate <=> N-[(7,8-Dihydropterin-6-yl)methyl]-4-(beta-D-ribofuranosyl)aniline 5'-phosphate + Diphosphate (R10339, EC 2.5.1.105). Catalysed by 7,8-dihydropterin-6-yl-methyl-4-(beta-D-ribofuranosyl)aminobenzene 5'-phosphate synthase: KHC33_14640.
4-Amino-5-hydroxymethyl-2-methylpyrimidine => 4-Amino-2-methyl-5-(phosphooxymethyl)pyrimidine. ATP + 4-Amino-5-hydroxymethyl-2-methylpyrimidine <=> ADP + 4-Amino-2-methyl-5-(phosphooxymethyl)pyrimidine (R03471, EC 2.7.1.49). Catalysed by hydroxymethylpyrimidine/phosphomethylpyrimidine kinase: thiD.
5-(2-Hydroxyethyl)-4-methylthiazole => 4-Methyl-5-(2-phosphooxyethyl)thiazole. ATP + 5-(2-Hydroxyethyl)-4-methylthiazole <=> ADP + 4-Methyl-5-(2-phosphooxyethyl)thiazole (R04448, EC 2.7.1.50). Catalysed by hydroxyethylthiazole kinase: thiM (KHC33_15500).
Enzyme N6-(dihydrolipoyl)lysine <=> Enzyme N6-(lipoyl)lysine. Enzyme N6-(dihydrolipoyl)lysine + NAD+ <=> Enzyme N6-(lipoyl)lysine + NADH + H+ (R07618, EC 1.8.1.4). Catalysed by dihydrolipoyl dehydrogenase: KHC33_03440.
L-Methionine => S-Adenosyl-L-methionine. Orthophosphate + Diphosphate + S-Adenosyl-L-methionine <=> ATP + L-Methionine + H2O (R00177, EC 2.5.1.6). Catalysed by S-adenosylmethionine synthetase: KHC33_09095.
Nicotinate => Nicotinate D-ribonucleotide. Nicotinate D-ribonucleotide + Diphosphate + ADP + Orthophosphate <=> Nicotinate + 5-Phospho-alpha-D-ribose 1-diphosphate + ATP + H2O + H+ (R01724, EC 6.3.4.21). Catalysed by nicotinate phosphoribosyltransferase: KHC33_03650.
5,6,7,8-Tetrahydromethanopterin => Tetrahydrosarcinapterin. ATP + 5,6,7,8-Tetrahydromethanopterin + L-Glutamate <=> ADP + Orthophosphate + Tetrahydrosarcinapterin (R09594, EC 6.3.2.33). Catalysed by tetrahydromethanopterin:alpha-L-glutamate ligase: KHC33_08600.
L-Cysteine => [Enzyme]-S-sulfanylcysteine. [Enzyme]-cysteine + L-Cysteine <=> [Enzyme]-S-sulfanylcysteine + L-Alanine (R07460, EC 2.8.1.7). Catalysed by cysteine desulfurase: nifS (KHC33_15485).

Modules complete in this genome:
Adenine ribonucleotide biosynthesis, IMP => ADP,ATP (M00049)
De novo pyrimidine biosynthesis, glutamine (+ PRPP) => UMP (M00051)
Pyrimidine ribonucleotide biosynthesis, UMP => UDP/UTP,CDP/CTP (M00052)
2-Oxocarboxylic acid chain extension, 2-oxoglutarate => 2-oxoadipate => 2-oxopimelate => 2-oxosuberate (M00608)
Heme biosynthesis, archaea, siroheme => heme (M00847)
Molybdenum cofactor biosynthesis, GTP => molybdenum cofactor (M00880)
Pyridoxal phosphate biosynthesis, R5P + glyceraldehyde-3P + glutamine => pyridoxal-P (M00916)
Thiamine biosynthesis, archaea, AIR (+ NAD+) => TMP/TPP (M00896)
